Geobacillus thermoglucosidasius genome-scale model (biosustain/p-thermo): rn00561
Organism: an organism or community that the file does not name
3 reactions and 1 gene.

1. R00851, EC 2.3.1.15
   D-Glycerol 1-phosphate + Acetyl-CoA ⇌ Acyl coenzyme A + CoA-SH  (cytosol)
   Genes: Gthg00000

2. R02241, EC 2.3.1.51
   Acyl coenzyme A + Acetyl-CoA ⇌ Phosphatidic acid + CoA-SH  (cytosol)
   Genes: Gthg00000

3. R01799, EC 2.7.7.41
   Phosphatidic acid [cytosol] + CTP [cytosol] ⇌ CDP-1,2-diacylglycerol [extraorganism] + Diphosphoric acid [cytosol]
   Genes: Gthg00000